A KEGG organism pathway
Organism: Tatumella citrea (Prokaryotes > Bacteria > Enterobacteria > Tatumella)
Genes are placed on KEGG's reference pathway by orthology. The organism may not use every step.

Reaction sequence 1
Step 1: beta-D-Glucose 6-phosphate => D-Glucono-1,5-lactone 6-phosphate. beta-D-Glucose 6-phosphate + NADP+ <=> D-Glucono-1,5-lactone 6-phosphate + NADPH + H+ (R02736, EC 1.1.1.363, 1.1.1.49). Catalysed by glucose-6-phosphate 1-dehydrogenase: A7K98_10725. Alternatively: beta-D-Glucose 6-phosphate + NAD+ <=> D-Glucono-1,5-lactone 6-phosphate + NADH + H+ (R10907, EC 1.1.1.363). Catalysed by glucose-6-phosphate 1-dehydrogenase: A7K98_10725.
Step 2: D-Glucono-1,5-lactone 6-phosphate => 6-Phospho-D-gluconate. D-Glucono-1,5-lactone 6-phosphate + H2O <=> 6-Phospho-D-gluconate (R02035, EC 3.1.1.31). Catalysed by 6-phosphogluconolactonase: A7K98_02840, A7K98_06380, A7K98_09885, A7K98_14715, A7K98_20730.
Step 3: 6-Phospho-D-gluconate => D-Ribulose 5-phosphate. 6-Phospho-D-gluconate + NADP+ <=> D-Ribulose 5-phosphate + CO2 + NADPH + H+ (R01528, EC 1.1.1.44). Catalysed by 6-phosphogluconate dehydrogenase: A7K98_13135. Alternatively: 6-Phospho-D-gluconate + NAD+ <=> D-Ribulose 5-phosphate + CO2 + NADH + H+ (R10221, EC 1.1.1.343). Catalysed by 6-phosphogluconate dehydrogenase: A7K98_13135.
Step 4: D-Ribulose 5-phosphate <=> D-Xylulose 5-phosphate (R01529, EC 5.1.3.1). Catalysed by ribulose-phosphate 3-epimerase: A7K98_00395.
Step 5: From the product of step 3: D-Ribulose 5-phosphate <=> D-Ribose 5-phosphate. D-Ribose 5-phosphate <=> D-Ribulose 5-phosphate (R01056, EC 5.3.1.6). Catalysed by ribose 5-phosphate isomerase A: A7K98_04080; ribose 5-phosphate isomerase B: A7K98_14030.
Step 6: D-Ribose 5-phosphate + D-Xylulose 5-phosphate <=> Sedoheptulose 7-phosphate + D-Glyceraldehyde 3-phosphate. Sedoheptulose 7-phosphate + D-Glyceraldehyde 3-phosphate <=> D-Ribose 5-phosphate + D-Xylulose 5-phosphate (R01641, EC 2.2.1.1). Catalysed by transketolase: A7K98_04030, A7K98_14475.
Step 7: Sedoheptulose 7-phosphate + D-Glyceraldehyde 3-phosphate <=> D-Erythrose 4-phosphate + D-Fructose 6-phosphate (R08575, EC 2.2.1.2). Catalysed by transaldolase: A7K98_14470, A7K98_16455.
Step 8: D-Erythrose 4-phosphate + D-Xylulose 5-phosphate <=> D-Fructose 6-phosphate + D-Glyceraldehyde 3-phosphate. D-Fructose 6-phosphate + D-Glyceraldehyde 3-phosphate <=> D-Erythrose 4-phosphate + D-Xylulose 5-phosphate (R01067, EC 2.2.1.1). Catalysed by transketolase: A7K98_04030, A7K98_14475.
Step 9: D-Fructose 6-phosphate <=> alpha-D-Glucose 6-phosphate. alpha-D-Glucose 6-phosphate <=> D-Fructose 6-phosphate (R13199, EC 5.3.1.9). Catalysed by glucose-6-phosphate isomerase: A7K98_18175.
Step 10: alpha-D-Glucose 6-phosphate <=> beta-D-Glucose 6-phosphate (R02739, EC 5.3.1.9). Catalysed by glucose-6-phosphate isomerase: A7K98_18175.

Reaction sequence 2
Step 1: alpha-D-Glucose => alpha-D-Glucose 6-phosphate. ATP + alpha-D-Glucose <=> ADP + alpha-D-Glucose 6-phosphate (R01786, EC 2.7.1.2). Catalysed by glucokinase: A7K98_14200.
Step 2: alpha-D-Glucose 6-phosphate <=> D-Fructose 6-phosphate. Reaction R13199 (A7K98_18175), as in step 9 of reaction sequence 1.
Step 3: D-Fructose 6-phosphate => D-Fructose 1,6-bisphosphate. ATP + D-Fructose 6-phosphate <=> ADP + D-Fructose 1,6-bisphosphate (R00756, EC 2.7.1.11). Catalysed by 6-phosphofructokinase 1: A7K98_19920.
Step 4: D-Fructose 1,6-bisphosphate <=> Glycerone phosphate + D-Glyceraldehyde 3-phosphate (R01068, EC 4.1.2.13). Catalysed by fructose-bisphosphate aldolase, class II: A7K98_04045.
Step 5: Glycerone phosphate <=> D-Glyceraldehyde 3-phosphate. D-Glyceraldehyde 3-phosphate <=> Glycerone phosphate (R01015, EC 5.3.1.1). Catalysed by triosephosphate isomerase (TIM): A7K98_14020, A7K98_19905.
Step 6: D-Glyceraldehyde 3-phosphate <=> 3-Phospho-D-glyceroyl phosphate. D-Glyceraldehyde 3-phosphate + Orthophosphate + NAD+ <=> 3-Phospho-D-glyceroyl phosphate + NADH + H+ (R01061, EC 1.2.1.12). Catalysed by glyceraldehyde 3-phosphate dehydrogenase (phosphorylating): A7K98_10455.
Step 7: 3-Phospho-D-glyceroyl phosphate <=> 3-Phospho-D-glycerate. ATP + 3-Phospho-D-glycerate <=> ADP + 3-Phospho-D-glyceroyl phosphate (R01512, EC 2.7.2.3). Catalysed by phosphoglycerate kinase: A7K98_04040.
Step 8: 3-Phospho-D-glycerate <=> 2-Phospho-D-glycerate. 2-Phospho-D-glycerate <=> 3-Phospho-D-glycerate (R01518, EC 5.4.2.11). Catalysed by 2,3-bisphosphoglycerate-dependent phosphoglycerate mutase: gpmA (A7K98_06345); 2,3-bisphosphoglycerate-dependent phosphoglycerate mutase: A7K98_16505.
Step 9: 2-Phospho-D-glycerate <=> Phosphoenolpyruvate. 2-Phospho-D-glycerate <=> Phosphoenolpyruvate + H2O (R00658, EC 4.2.1.11). Catalysed by enolase 1/2/3: A7K98_04680.
Step 10: Phosphoenolpyruvate => Pyruvate. ATP + Pyruvate <=> ADP + Phosphoenolpyruvate (R00200, EC 2.7.1.40). Catalysed by pyruvate kinase: A7K98_08640, A7K98_10730.

Reaction sequence 3
Step 1: Acetyl-CoA + Oxaloacetate <=> Citrate. Citrate + CoA <=> Acetyl-CoA + H2O + Oxaloacetate (R00351, EC 2.3.3.1). Catalysed by citrate synthase: A7K98_06195.
Step 2: Citrate => Isocitrate. Citrate <=> cis-Aconitate + H2O (R01325, EC 4.2.1.3). Catalysed by aconitate hydratase: A7K98_10200; aconitate hydratase 2 / 2-methylisocitrate dehydratase: A7K98_16060. Then: Isocitrate <=> cis-Aconitate + H2O (R01900, EC 4.2.1.3). Catalysed by aconitate hydratase: A7K98_10200; aconitate hydratase 2 / 2-methylisocitrate dehydratase: A7K98_16060. Alternatively: Citrate <=> Isocitrate (R01324, EC 4.2.1.3). Catalysed by aconitate hydratase: A7K98_10200; aconitate hydratase 2 / 2-methylisocitrate dehydratase: A7K98_16060.
Step 3: Isocitrate => 2-Oxoglutarate. Isocitrate + NADP+ <=> Oxalosuccinate + NADPH + H+ (R01899, EC 1.1.1.42). Catalysed by isocitrate dehydrogenase: A7K98_07740. Then: Oxalosuccinate <=> 2-Oxoglutarate + CO2 (R00268, EC 1.1.1.42). Catalysed by isocitrate dehydrogenase: A7K98_07740. Alternatively: Isocitrate + NADP+ <=> 2-Oxoglutarate + CO2 + NADPH + H+ (R00267, EC 1.1.1.42). Catalysed by isocitrate dehydrogenase: A7K98_07740.
Step 4: 2-Oxoglutarate + Enzyme N6-(lipoyl)lysine => [Dihydrolipoyllysine-residue succinyltransferase] S-succinyldihydrolipoyllysine. 2-Oxoglutarate + Thiamin diphosphate <=> 3-Carboxy-1-hydroxypropyl-ThPP + CO2 (R00621, EC 1.2.4.2). Catalysed by 2-oxoglutarate dehydrogenase E1 component: A7K98_06220. Then: 3-Carboxy-1-hydroxypropyl-ThPP + Enzyme N6-(lipoyl)lysine <=> [Dihydrolipoyllysine-residue succinyltransferase] S-succinyldihydrolipoyllysine + Thiamin diphosphate (R03316, EC 1.2.4.2). Catalysed by 2-oxoglutarate dehydrogenase E1 component: A7K98_06220. Alternatively: 2-Oxoglutarate + Enzyme N6-(lipoyl)lysine <=> [Dihydrolipoyllysine-residue succinyltransferase] S-succinyldihydrolipoyllysine + CO2 (R01700, EC 1.2.4.2). Catalysed by 2-oxoglutarate dehydrogenase E1 component: A7K98_06220.
Step 5: [Dihydrolipoyllysine-residue succinyltransferase] S-succinyldihydrolipoyllysine => Succinyl-CoA + Enzyme N6-(dihydrolipoyl)lysine. Succinyl-CoA + Enzyme N6-(dihydrolipoyl)lysine <=> CoA + [Dihydrolipoyllysine-residue succinyltransferase] S-succinyldihydrolipoyllysine (R02570, EC 2.3.1.61). Catalysed by 2-oxoglutarate dehydrogenase E2 component (dihydrolipoamide succinyltransferase): A7K98_06225.
Step 6: Enzyme N6-(dihydrolipoyl)lysine => Enzyme N6-(lipoyl)lysine. Enzyme N6-(dihydrolipoyl)lysine + NAD+ <=> Enzyme N6-(lipoyl)lysine + NADH + H+ (R07618, EC 1.8.1.4). Catalysed by dihydrolipoyl dehydrogenase: A7K98_16075.
Step 7: Succinyl-CoA <=> Succinate. ATP + Succinate + CoA <=> ADP + Orthophosphate + Succinyl-CoA (R00405, EC 6.2.1.5). Catalysed by succinyl-CoA synthetase alpha subunit: A7K98_06235; succinyl-CoA synthetase beta subunit: A7K98_06230.
Step 8: Succinate <=> Fumarate. Quinone + Succinate <=> Hydroquinone + Fumarate (R02164, EC 1.3.5.1). Catalysed by succinate dehydrogenase flavoprotein subunit: A7K98_06210; succinate dehydrogenase iron-sulfur subunit: A7K98_06215; succinate dehydrogenase cytochrome b subunit: A7K98_06200; succinate dehydrogenase membrane anchor subunit: A7K98_06205.
Step 9: Fumarate <=> (S)-Malate. (S)-Malate <=> Fumarate + H2O (R01082, EC 4.2.1.2). Catalysed by fumarate hydratase, class I: A7K98_02175; fumarate hydratase, class II: A7K98_08855.
Step 10: (S)-Malate => Oxaloacetate. (S)-Malate + Quinone <=> Oxaloacetate + Hydroquinone (R00361, EC 1.1.5.4). Catalysed by malate dehydrogenase (quinone): A7K98_09065, A7K98_19640.

Reaction sequence 4
Step 1: Glycine + Lipoylprotein <=> [Protein]-S8-aminomethyldihydrolipoyllysine + CO2 (R03425, EC 1.4.4.2). Catalysed by glycine cleavage system P protein (glycine dehydrogenase): A7K98_04165.
Step 2: [Protein]-S8-aminomethyldihydrolipoyllysine + Tetrahydrofolate <=> Dihydrolipoylprotein + 5,10-Methylenetetrahydrofolate + Ammonia (R04125, EC 2.1.2.10). Catalysed by glycine cleavage system T protein (aminomethyltransferase): gcvT (A7K98_04155).
Step 3: Dihydrolipoylprotein => Lipoylprotein. Dihydrolipoylprotein + NAD+ <=> Lipoylprotein + NADH + H+ (R03815, EC 1.8.1.4). Catalysed by dihydrolipoyl dehydrogenase: A7K98_16075.
Step 4: From the substrate of step 2: Glycine + Tetrahydrofolate => Ammonia + 5,10-Methylenetetrahydrofolate. Glycine + Tetrahydrofolate + NAD+ <=> 5,10-Methylenetetrahydrofolate + Ammonia + CO2 + NADH + H+ (R01221, EC 1.4.1.27). Catalysed by glycine cleavage system P protein (glycine dehydrogenase): A7K98_04165; dihydrolipoyl dehydrogenase: A7K98_16075; glycine cleavage system T protein (aminomethyltransferase): gcvT; glycine cleavage system H protein: A7K98_04160.

Reaction sequence 5
Step 1: 3-Phospho-D-glycerate => 3-Phosphonooxypyruvate. 3-Phospho-D-glycerate + NAD+ <=> 3-Phosphonooxypyruvate + NADH + H+ (R01513, EC 1.1.1.95). Catalysed by D-3-phosphoglycerate dehydrogenase / 2-oxoglutarate reductase: A7K98_04085.
Step 2: 3-Phosphonooxypyruvate => O-Phospho-L-serine. O-Phospho-L-serine + 2-Oxoglutarate <=> 3-Phosphonooxypyruvate + L-Glutamate (R04173, EC 2.6.1.52). Catalysed by phosphoserine aminotransferase: A7K98_06815.
Step 3: O-Phospho-L-serine => L-Serine. O-Phospho-L-serine + H2O <=> L-Serine + Orthophosphate (R00582, EC 3.1.3.3). Catalysed by phosphoserine phosphatase: A7K98_16595.

Reaction sequence 6
Step 1: L-Serine => O-Acetyl-L-serine. L-Serine + Acetyl-CoA <=> O-Acetyl-L-serine + CoA (R00586, EC 2.3.1.30). Catalysed by serine O-acetyltransferase: A7K98_12385, A7K98_19985.
Step 2: O-Acetyl-L-serine + Hydrogen sulfide => L-Cysteine. O-Acetyl-L-serine + Hydrogen sulfide <=> L-Cysteine + Acetate (R00897, EC 2.5.1.47). Catalysed by cysteine synthase: A7K98_05380, A7K98_14350.

Reaction sequence 7
Step 1: Acetyl-CoA <=> Acetyl phosphate. Acetyl-CoA + Orthophosphate <=> CoA + Acetyl phosphate (R00230, EC 2.3.1.8). Catalysed by phosphate acetyltransferase: A7K98_13715.
Step 2: Acetyl phosphate <=> Acetate. ATP + Acetate <=> ADP + Acetyl phosphate (R00315, EC 2.7.2.1). Catalysed by acetate kinase: A7K98_13710.

Reaction sequence 8 (genes listed for only part of it)
Step 1: CO2 + D-Ribulose 1,5-bisphosphate => 3-Phospho-D-glycerate. Reaction R00024. No gene is listed for this step.
Step 2: 3-Phospho-D-glycerate <=> 3-Phospho-D-glyceroyl phosphate. Reaction R01512 (A7K98_04040), as in step 7 of reaction sequence 2.
Step 3: 3-Phospho-D-glyceroyl phosphate <=> D-Glyceraldehyde 3-phosphate. Reaction R01061 (A7K98_10455), as in step 6 of reaction sequence 2.
Step 4: D-Glyceraldehyde 3-phosphate <=> Glycerone phosphate. Reaction R01015 (A7K98_14020, A7K98_19905), as in step 5 of reaction sequence 2.
Step 5: D-Glyceraldehyde 3-phosphate + Glycerone phosphate <=> D-Fructose 1,6-bisphosphate. Reaction R01068 (A7K98_04045), as in step 4 of reaction sequence 2.
Step 6: D-Fructose 1,6-bisphosphate => D-Fructose 6-phosphate. D-Fructose 1,6-bisphosphate + H2O <=> D-Fructose 6-phosphate + Orthophosphate (R00762, EC 3.1.3.11). Catalysed by fructose-1,6-bisphosphatase II: A7K98_19885; fructose-1,6-bisphosphatase I: A7K98_17035.
Step 7: D-Fructose 6-phosphate + D-Glyceraldehyde 3-phosphate <=> D-Erythrose 4-phosphate + D-Xylulose 5-phosphate. Reaction R01067 (A7K98_04030, A7K98_14475), as in step 8 of reaction sequence 1.
Step 8: D-Erythrose 4-phosphate + Glycerone phosphate => Sedoheptulose 1,7-bisphosphate. Sedoheptulose 1,7-bisphosphate <=> Glycerone phosphate + D-Erythrose 4-phosphate (R01829, EC 4.1.2.13). Catalysed by fructose-bisphosphate aldolase, class II: A7K98_04045.
Step 9: From the product of step 7: D-Erythrose 4-phosphate + D-Fructose 6-phosphate <=> Sedoheptulose 7-phosphate + D-Glyceraldehyde 3-phosphate. Reaction R08575 (A7K98_14470, A7K98_16455), as in step 7 of reaction sequence 1.
Step 10: From the product of step 8: Sedoheptulose 1,7-bisphosphate => Sedoheptulose 7-phosphate. Reaction R01845. No gene is listed for this step.
Step 11: Sedoheptulose 7-phosphate + D-Glyceraldehyde 3-phosphate <=> D-Ribose 5-phosphate + D-Xylulose 5-phosphate. Reaction R01641 (A7K98_04030, A7K98_14475), as in step 6 of reaction sequence 1.
Step 12: D-Ribose 5-phosphate <=> D-Ribulose 5-phosphate. Reaction R01056 (A7K98_04080, A7K98_14030), as in step 5 of reaction sequence 1.
Step 13: From the product of step 11: D-Xylulose 5-phosphate <=> D-Ribulose 5-phosphate. Reaction R01529 (A7K98_00395), as in step 4 of reaction sequence 1.
Step 14: D-Ribulose 5-phosphate => D-Ribulose 1,5-bisphosphate. Reaction R01523. No gene is listed for this step.

Reaction sequence 9 (genes listed for only part of it)
Step 1: Glycine => L-Serine. 5,10-Methylenetetrahydrofolate + Glycine + H2O <=> Tetrahydrofolate + L-Serine (R00945, EC 2.1.2.1). Catalysed by glycine hydroxymethyltransferase: A7K98_14915.
Step 2: L-Serine => Hydroxypyruvate. Reaction R00588. No gene is listed for this step.
Step 3: Hydroxypyruvate => D-Glycerate. D-Glycerate + NAD+ <=> Hydroxypyruvate + NADH + H+ (R01388, EC 1.1.1.29). Catalysed by glycerate dehydrogenase: A7K98_16765.
Step 4: D-Glycerate => 2-Phospho-D-glycerate. D-Glycerate + ATP <=> 2-Phospho-D-glycerate + ADP (R08572, EC 2.7.1.165). Catalysed by glycerate 2-kinase: A7K98_11260.
Step 5: 2-Phospho-D-glycerate <=> Phosphoenolpyruvate. Reaction R00658 (A7K98_04680), as in step 9 of reaction sequence 2.
Step 6: Phosphoenolpyruvate => Oxaloacetate. Orthophosphate + Oxaloacetate <=> H2O + Phosphoenolpyruvate + CO2 (R00345, EC 4.1.1.31). Catalysed by phosphoenolpyruvate carboxylase: A7K98_19810.
Step 7: Oxaloacetate <=> (S)-Malate. Reaction R00342. No gene is listed for this step.
Step 8: (S)-Malate => L-Malyl-CoA. Reaction R01256. No gene is listed for this step.
Step 9: L-Malyl-CoA <=> Glyoxylate. Reaction R00473. No gene is listed for this step.
Step 10: Glyoxylate => Glycine. Reaction R00588. No gene is listed for this step.

Further reactions
* Acetyl-CoA => Malonyl-CoA. ATP + Acetyl-CoA + HCO3- <=> ADP + Orthophosphate + Malonyl-CoA (R00742, EC 6.4.1.2). Catalysed by acetyl-CoA carboxylase, biotin carboxylase subunit: A7K98_00870; acetyl-CoA carboxylase carboxyl transferase subunit alpha: A7K98_15830; acetyl-CoA carboxylase carboxyl transferase subunit beta: A7K98_13775; acetyl-CoA carboxylase biotin carboxyl carrier protein: A7K98_00875, A7K98_02985.
* 3-Hydroxypropionyl-CoA => Propenoyl-CoA. 3-Hydroxypropionyl-CoA <=> Propenoyl-CoA + H2O (R03045, EC 4.2.1.17). Catalysed by 3-hydroxyacyl-CoA dehydrogenase / enoyl-CoA hydratase / 3-hydroxybutyryl-CoA epimerase: A7K98_13880; 3-hydroxyacyl-CoA dehydrogenase / enoyl-CoA hydratase / 3-hydroxybutyryl-CoA epimerase / enoyl-CoA isomerase: A7K98_18500.
* Propenoyl-CoA => Propanoyl-CoA. Propanoyl-CoA + NADP+ <=> Propenoyl-CoA + NADPH + H+ (R00919, EC 1.3.1.84). Catalysed by acryloyl-coenzyme A reductase: A7K98_04000.
* Crotonoyl-CoA <=> (S)-3-Hydroxybutanoyl-CoA. (S)-3-Hydroxybutanoyl-CoA <=> Crotonoyl-CoA + H2O (R03026, EC 4.2.1.17). Catalysed by 3-hydroxyacyl-CoA dehydrogenase / enoyl-CoA hydratase / 3-hydroxybutyryl-CoA epimerase: A7K98_13880; 3-hydroxyacyl-CoA dehydrogenase / enoyl-CoA hydratase / 3-hydroxybutyryl-CoA epimerase / enoyl-CoA isomerase: A7K98_18500.
* (S)-3-Hydroxybutanoyl-CoA <=> Acetoacetyl-CoA. (S)-3-Hydroxybutanoyl-CoA + NAD+ <=> Acetoacetyl-CoA + NADH + H+ (R01975, EC 1.1.1.35). Catalysed by 3-hydroxyacyl-CoA dehydrogenase / enoyl-CoA hydratase / 3-hydroxybutyryl-CoA epimerase: A7K98_13880; 3-hydroxyacyl-CoA dehydrogenase / enoyl-CoA hydratase / 3-hydroxybutyryl-CoA epimerase / enoyl-CoA isomerase: A7K98_18500.
* Acetoacetyl-CoA <=> Acetyl-CoA. 2 Acetyl-CoA <=> CoA + Acetoacetyl-CoA (R00238, EC 2.3.1.9). Catalysed by acetyl-CoA C-acetyltransferase: A7K98_09525.
* Hydrogen peroxide => Oxygen. 2 Hydrogen peroxide <=> Oxygen + 2 H2O (R00009, EC 1.11.1.6). Catalysed by catalase: A7K98_09045.
* (S)-Malate <=> Pyruvate. (S)-Malate + NAD+ <=> Pyruvate + CO2 + NADH + H+ (R00214, EC 1.1.1.38). Catalysed by malate dehydrogenase (oxaloacetate-decarboxylating): A7K98_13330.
* Acetate => Acetyl-CoA. ATP + Acetate + CoA <=> AMP + Diphosphate + Acetyl-CoA (R00235, EC 6.2.1.1). Catalysed by acetyl-CoA synthetase: A7K98_17800.
* 10-Formyltetrahydrofolate => 5,10-Methenyltetrahydrofolate. 5,10-Methenyltetrahydrofolate + H2O <=> 10-Formyltetrahydrofolate + H+ (R01655, EC 3.5.4.9). Catalysed by methylenetetrahydrofolate dehydrogenase (NADP+) / methenyltetrahydrofolate cyclohydrolase: A7K98_05605.
* 5,10-Methenyltetrahydrofolate => 5,10-Methylenetetrahydrofolate. 5,10-Methylenetetrahydrofolate + NADP+ <=> 5,10-Methenyltetrahydrofolate + NADPH (R01220, EC 1.5.1.5). Catalysed by methylenetetrahydrofolate dehydrogenase (NADP+) / methenyltetrahydrofolate cyclohydrolase: A7K98_05605.
* 5,10-Methylenetetrahydrofolate => 5-Methyltetrahydrofolate. 5-Methyltetrahydrofolate + NAD+ <=> 5,10-Methylenetetrahydrofolate + NADH + H+ (R07168, EC 1.5.1.54). Catalysed by methylenetetrahydrofolate reductase (NADH): A7K98_19815.
* Oxaloacetate => Phosphoenolpyruvate. ATP + Oxaloacetate <=> ADP + Phosphoenolpyruvate + CO2 (R00341, EC 4.1.1.49). Catalysed by phosphoenolpyruvate carboxykinase (ATP): A7K98_00320.
* (S)-Malate <=> Pyruvate + CO2. (S)-Malate + NADP+ <=> Pyruvate + CO2 + NADPH + H+ (R00216, EC 1.1.1.40). Catalysed by malate dehydrogenase (oxaloacetate-decarboxylating)(NADP+): A7K98_19515.
* D-Ribose 5-phosphate <=> 5-Phospho-alpha-D-ribose 1-diphosphate. ATP + D-Ribose 5-phosphate <=> AMP + 5-Phospho-alpha-D-ribose 1-diphosphate (R01049, EC 2.7.6.1). Catalysed by ribose-phosphate pyrophosphokinase: A7K98_08340.
* (Z)-But-2-ene-1,2,3-tricarboxylate <=> (2S,3R)-3-Hydroxybutane-1,2,3-tricarboxylate. (2S,3R)-3-Hydroxybutane-1,2,3-tricarboxylate <=> (Z)-But-2-ene-1,2,3-tricarboxylate + H2O (R04425, EC 4.2.1.99). Catalysed by aconitate hydratase 2 / 2-methylisocitrate dehydratase: A7K98_16060.
* Pyruvate => Acetyl-CoA. Pyruvate + CoA + NAD+ <=> Acetyl-CoA + CO2 + NADH + H+ (R00209, EC 1.2.1.104). Catalysed by pyruvate dehydrogenase E1 component: A7K98_16085; dihydrolipoyl dehydrogenase: A7K98_16075; pyruvate dehydrogenase E2 component (dihydrolipoyllysine-residue acetyltransferase): aceF (A7K98_16080).
* 2-Oxoglutarate => Succinyl-CoA. 2-Oxoglutarate + CoA + NAD+ <=> Succinyl-CoA + CO2 + NADH + H+ (R08549, EC 1.2.1.105). Catalysed by 2-oxoglutarate dehydrogenase E1 component: A7K98_06220; dihydrolipoyl dehydrogenase: A7K98_16075; 2-oxoglutarate dehydrogenase E2 component (dihydrolipoamide succinyltransferase): A7K98_06225.
* alpha-D-Glucose 6-phosphate <=> beta-D-Fructose 6-phosphate (R02740, EC 5.3.1.9). Catalysed by glucose-6-phosphate isomerase: A7K98_18175.
* L-Serine => Ammonia + Pyruvate. L-Serine <=> Pyruvate + Ammonia (R00220, EC 4.3.1.17, 4.3.1.19). Catalysed by L-serine dehydratase: A7K98_10600; threonine dehydratase: A7K98_19680; L-serine/L-threonine ammonia-lyase: A7K98_11405.
* Ammonia => Carbamoyl phosphate. ATP + Ammonia + HCO3- <=> ADP + Carbamoyl phosphate + H2O (R00150, EC 2.7.2.2). Catalysed by carbamate kinase: A7K98_01390.
* D-Gluconic acid => 6-Phospho-D-gluconate. ATP + D-Gluconic acid <=> ADP + 6-Phospho-D-gluconate (R01737, EC 2.7.1.12). Catalysed by gluconokinase: gntK (A7K98_00235).
* Formaldehyde => Formate. S-Formylglutathione + H2O <=> Formate + Glutathione (R00527, EC 3.1.2.12). Catalysed by S-formylglutathione hydrolase: A7K98_13370.
* Formaldehyde => Formate. S-(Hydroxymethyl)glutathione + NAD+ <=> S-Formylglutathione + NADH + H+ (R06983, EC 1.1.1.284). Catalysed by S-(hydroxymethyl)glutathione dehydrogenase / alcohol dehydrogenase: A7K98_17570.
* D-Glucono-1,5-lactone => D-Gluconic acid. D-Glucono-1,5-lactone + H2O <=> D-Gluconic acid (R01519, EC 3.1.1.17). Catalysed by gluconolactonase: A7K98_02605.

The pathway described above: Carbon metabolism - Tatumella citrea
KEGG pathway tci01200
Class: Pathway map

Carbon metabolism is the most basic aspect of life. This map presents an overall view of central carbon metabolism, where the number of carbons is shown for each compound denoted by a circle, excluding a cofactor (CoA, CoM, THF, or THMPT) that is replaced by an asterisk. The map contains carbon utilization pathways of glycolysis (map00010), pentose phosphate pathway (map00030), and citrate cycle (map00020), and six known carbon fixation pathways (map00710 and map00720) as well as some pathways of methane metabolism (map00680). The six carbon fixation pathways are: (1) reductive pentose phosphate cycle (Calvin cycle) in plants and cyanobacteria that perform oxygenic photosynthesis, (2) reductive citrate cycle in photosynthetic green sulfur bacteria and some chemolithoautotrophs, (3) 3-hydroxypropionate bi-cycle in photosynthetic green nonsulfur bacteria, two variants of 4-hydroxybutyrate pathways in Crenarchaeota called (4) hydroxypropionate-hydroxybutyrate cycle and (5) dicarboxylate-hydroxybutyrate cycle, and (6) reductive acetyl-CoA pathway in methanogenic bacteria.

Modules complete in this genome
* Serine biosynthesis, glycerate-3P => serine (M00020)
* Cysteine biosynthesis, serine => cysteine (M00021)
* Citrate cycle, first carbon oxidation, oxaloacetate => 2-oxoglutarate (M00010)
* Citrate cycle, second carbon oxidation, 2-oxoglutarate => oxaloacetate (M00011)
* Glycolysis, core module involving three-carbon compounds (M00002)
* Pentose phosphate pathway (Pentose phosphate cycle) (M00004)
* PRPP biosynthesis, ribose-5P => PRPP (M00005)
* Pentose phosphate pathway, oxidative phase, glucose-6P => ribulose-5P (M00006)
* Glycolysis (Embden-Meyerhof pathway), glucose => pyruvate (M00001)
* Pentose phosphate pathway, non-oxidative phase, fructose-6P => ribose-5P (M00007)
* Citrate cycle (TCA cycle, Krebs cycle) (M00009)
* Glycine cleavage system (M00621)
* Phosphate acetyltransferase-acetate kinase pathway, acetyl-CoA => acetate (M00579)
* Pyruvate oxidation, pyruvate => acetyl-CoA (M00307)
